Pathway: Ribosome - Bifidobacterium longum subsp. longum GT15
KEGG pathway blz03010
Organism: Bifidobacterium longum subsp. longum GT15 (Prokaryotes > Bacteria > Actinomycetota > Bifidobacterium)
Genes are placed on KEGG's reference pathway by orthology. The organism may not use every step.
Only part of this genome's gene assignments is listed here.
Class: Genetic Information Processing > Translation

Genes:
* BLGT_00005: 23S ribosomal RNA [K01980]
* BLGT_09210: 50S ribosomal protein L10 [K02864]
* BLGT_04820: 50S ribosomal protein L25 [K02897]
* BLGT_09420: 50S ribosomal protein L27 [K02899]
* BLGT_08975: 50S ribosomal protein L3 [K02906]
* BLGT_08970: 50S ribosomal protein L4 [K02926]
* rplL (BLGT_09205): large subunit ribosomal protein L7/L12 [K02935]
* BLGT_03470: 30S ribosomal protein S12 [K02950]
* rpsN (BLGT_08910): small subunit ribosomal protein S14 [K02954]
* BLGT_02000: 30S ribosomal protein S16 [K02959]
* BLGT_03475: 30S ribosomal protein S7 [K02992]
* BLGT_08905: 30S ribosomal protein S8 [K02994]
